Alanine and Aspartate Metabolism in an organism or community that the file does not name
Subsystem of A3R16 (sirno/niche_expansion_data), a genome-scale metabolic model of an organism or community that the file does not name. It holds 7 reactions and 8 genes.
The model file names no subsystems; reactions are grouped by the subsystem or pathway that their identifiers have in BiGG, VMH, KEGG or MetaCyc, so a group may be only a fragment of its pathway.

1. Alanine racemase, EC 5.1.1.1
   L-Alanine <=> D-Alanine  (cytosol)
   Genes: SEED_fig_6666666_304718_peg_2268

2. L-alanine transaminase, EC 2.6.1.2
   2-Oxoglutarate + L-Alanine <=> L-Glutamate + Pyruvate  (cytosol)
   Genes: SEED_fig_6666666_304718_peg_2450 or SEED_fig_6666666_304718_peg_992

3. Aspartate transaminase, EC 2.6.1.1
   2-Oxoglutarate + L-Aspartate <=> L-Glutamate + Oxaloacetate  (cytosol)
   Genes: SEED_fig_6666666_304718_peg_2277 or SEED_fig_6666666_304718_peg_992

4. E L-alanine-alpha-keto acid aminotransferase, EC 2.6.1.12
   L-Alanine + Oxaloacetate <=> L-Aspartate + Pyruvate  (cytosol)
   Genes: SEED_fig_6666666_304718_peg_1569

5. Asparagine synthase (glutamine-hydrolysing), EC 6.3.5.4
   L-Aspartate + ATP + L-Glutamine + H2O => AMP + L-Asparagine + L-Glutamate + H+ + Diphosphate  (cytosol)
   Genes: SEED_fig_6666666_304718_peg_4466 or SEED_fig_6666666_304718_peg_741

6. L-asparaginase, EC 3.5.1.38
   L-Asparagine + H2O => L-Aspartate + Ammonium  (cytosol)
   Genes: SEED_fig_6666666_304718_peg_4682

7. L-asparaginase, EC 3.5.1.38
   L-Asparagine + H2O => L-Aspartate + Ammonium  (periplasm)
   Genes: SEED_fig_6666666_304718_peg_4682